De Novo Triacylglycerol Biosynthesis TG(20:4(8Z,11Z,14Z,17Z)/22:4(7Z,10Z,13Z,16Z)/22:4(7Z,10Z,13Z,16Z)) (SMP0092184, PW093205)

Organism: Rattus norvegicus
Category: Metabolic

Summary:
A triglyceride (TG, triacylglycerol, TAG, or triacylglyceride) is an ester derived from glycerol and three fatty acids. Triglycerides are the main constituents of body fat in humans and other animals, as well as vegetable fat. They are also present in the blood to enable the bidirectional transference of adipose fat and blood glucose from the liver, and are a major component of human skin oils (Wikipedia). De novo biosynthesis of triglycerides is also known as the phosphatidic acid pathway, and it is mainly associated with the liver and adipose tissue. All membrane-localized enzymes are coloured dark green in the image. First, dihydroxyacetone phosphate (or glycerone phosphate) from glycolysis is used by the cytosolic enzyme glycerol-3-phosphate dehydrogenase [NAD(+)] to synthesize sn-glycerol 3-phosphate. Second, the mitochondrial outer membrane enzyme glycerol-3-phosphate acyltransferase esterifies an acyl-group to the sn-1 position of sn-glycerol 3-phosphate to form 1-acyl-sn-glycerol 3-phosphate (lysophosphatidic acid or LPA). The next three steps are localized to the endoplasmic reticulum membrane. The enzyme 1-acyl-sn-glycerol-3-phosphate acyltransferase converts LPA into phosphatidic acid (1,2-diacyl-sn-glycerol 3-phosphate) by esterifying an acyl-group to the sn-2 position of the glycerol backbone. Next, magnesium-dependent phosphatidate phosphatase catalyzes the conversion of phosphatidic acid into diacylglycerol. Last, the enzyme diacylglycerol O-acyltransferase synthesizes triacylglycerol from diacylglycerol and a fatty acyl-CoA.

Proteins:
Glycerol-3-phosphate dehydrogenase [NAD(+)] (Gpd1l, D3ZAP9); Glycerol-3-phosphate acyltransferase 2, mitochondrial (Gpat2, D3ZI76); 1-acylglycerol-3-phosphate O-acyltransferase 1; Lipin 2; Diacylglycerol O-acyltransferase 1 (Dgat1, Q9ERM3)

Metabolites:
Adrenoyl-CoA; Coenzyme A; DG(20:4(8Z,11Z,14Z,17Z)/22:4(7Z,10Z,13Z,16Z)/0:0); Dihydroxyacetone phosphate; Eicosatetraenoyl-CoA; Glycerol 3-phosphate; Hydrogen Ion; LPA(20:4(8Z,11Z,14Z,17Z)/0:0); NAD; NADH; PA(20:4(8Z,11Z,14Z,17Z)/22:4(7Z,10Z,13Z,16Z)); Phosphate; TG(20:4(8Z,11Z,14Z,17Z)/22:4(7Z,10Z,13Z,16Z)/22:4(7Z,10Z,13Z,16Z)); Water

Reactions and transport:
1. NADH + Dihydroxyacetone phosphate + Hydrogen Ion => NAD + Glycerol 3-phosphate; catalysed by Glycerol-3-phosphate dehydrogenase [NAD(+)], cytoplasmic (Gpd1l)
2. Eicosatetraenoyl-CoA + Glycerol 3-phosphate => Coenzyme A + LPA(20:4(8Z,11Z,14Z,17Z)/0:0); catalysed by Glycerol-3-phosphate acyltransferase 2, mitochondrial (Gpat2)
3. Transport: LPA(20:4(8Z,11Z,14Z,17Z)/0:0) [Mitochondrial Outer Membrane] => LPA(20:4(8Z,11Z,14Z,17Z)/0:0) [Endoplasmic Reticulum Membrane]
4. LPA(20:4(8Z,11Z,14Z,17Z)/0:0) + Adrenoyl-CoA => Coenzyme A + PA(20:4(8Z,11Z,14Z,17Z)/22:4(7Z,10Z,13Z,16Z)); catalysed by 1-acylglycerol-3-phosphate O-acyltransferase 1
5. Water + PA(20:4(8Z,11Z,14Z,17Z)/22:4(7Z,10Z,13Z,16Z)) => DG(20:4(8Z,11Z,14Z,17Z)/22:4(7Z,10Z,13Z,16Z)/0:0) + Phosphate; catalysed by Lipin 2
6. DG(20:4(8Z,11Z,14Z,17Z)/22:4(7Z,10Z,13Z,16Z)/0:0) + Adrenoyl-CoA => Coenzyme A + TG(20:4(8Z,11Z,14Z,17Z)/22:4(7Z,10Z,13Z,16Z)/22:4(7Z,10Z,13Z,16Z)); catalysed by Diacylglycerol O-acyltransferase (Dgat1)

Linked pathways:
Glycolysis via Dihydroxyacetone phosphate